phaeogem Thalassiosira pseudonana: phospholipid remodeling (phosphatidylethanolamine, yeast)
Organism: Thalassiosira pseudonana
4 reactions and 57 genes.

reaction | equation | compartment | EC | gene rule | PMID
RXN-14160: glycerophosphorylethanolamine phosphodiesterase | sn-glycero-3-phosphoethanolamine + H2O → sn-glycerol 3-phosphate + ethanolamine + H+ | cytosol | - | (THAPSDRAFT_23858) or (THAPSDRAFT_11637) or (THAPSDRAFT_bd906 and THAPSDRAFT_6442 and THAPSDRAFT_9277 and THAPSDRAFT_bd1756 and THAPSDRAFT_10749 and THAPSDRAFT_6511 and THAPSDRAFT_8092 and THAPSDRAFT_24978 and THAPSDRAFT_11641 and THAPSDRAFT_9653 and THAPSDRAFT_23247 and THAPSDRAFT_4050 and THAPSDRAFT_24091 and THAPSDRAFT_24057 and THAPSDRAFT_24918 and THAPSDRAFT_264804 and THAPSDRAFT_4047 and THAPS_10938 and THAPSDRAFT_6591 and THAPSDRAFT_2066 and THAPSDRAFT_8614 and THAPSDRAFT_bd1879 and THAPSDRAFT_21414 and THAPSDRAFT_21589 and THAPSDRAFT_24017 and THAPSDRAFT_269452 and THAPSDRAFT_869 and THAPSDRAFT_5370) | -
RXN-15035: phospholipase | 1-(oleoyl)-sn-glycero-3-phosphoethanolamine + H2O → sn-glycero-3-phosphoethanolamine + oleate + H+ | cytosol | - | (THAPSDRAFT_3640) or (THAPSDRAFT_263945) or (THAPSDRAFT_16777) or (THAPSDRAFT_264297) or (THAPSDRAFT_6090 and THAPSDRAFT_34746 and THAPSDRAFT_262807) or (THAPSDRAFT_bd168 and THAPSDRAFT_6090 and THAPSDRAFT_34746 and THAPSDRAFT_18091 and THAPSDRAFT_262807) or (THAPSDRAFT_bd168 and THAPSDRAFT_18091) or (THAPSDRAFT_8472) or (THAPSDRAFT_25263) or (THAPS_7120) or (THAPSDRAFT_5574) or (THAPSDRAFT_2537) or (THAPSDRAFT_2521) or (THAPSDRAFT_24883) or (THAPSDRAFT_269487) | -
RXN-15036 | oleoyl-CoA + 1-(oleoyl)-sn-glycero-3-phosphoethanolamine ⇌ 1-18:1-2-18:1-phosphatidylethanolamine + coenzyme A | cytosol | - | THAPSDRAFT_31566 | -
RXN-15067: phospholipase A2 | 1-18:1-2-18:1-phosphatidylethanolamine + H2O → 1-(oleoyl)-sn-glycero-3-phosphoethanolamine + oleate + H+ | cytosol | - | (THAPSDRAFT_9695) or (THAPSDRAFT_36310) or (THAPSDRAFT_41637) or (THAPSDRAFT_269487) or (THAPSDRAFT_24883) or (THAPSDRAFT_3244) or (THAPSDRAFT_264297) or (THAPSDRAFT_11709) or (THAPSDRAFT_33973) or (THAPSDRAFT_7642) or (THAPSDRAFT_263489) or (THAPSDRAFT_2521) or (THAPSDRAFT_1672) | -

Genes: THAPSDRAFT_23858, THAPSDRAFT_11637, THAPSDRAFT_bd906, THAPSDRAFT_6442, THAPSDRAFT_9277, THAPSDRAFT_bd1756, THAPSDRAFT_10749, THAPSDRAFT_6511, THAPSDRAFT_8092, THAPSDRAFT_24978, THAPSDRAFT_11641, THAPSDRAFT_9653, THAPSDRAFT_23247, THAPSDRAFT_4050, THAPSDRAFT_24091, THAPSDRAFT_24057, THAPSDRAFT_24918, THAPSDRAFT_264804, THAPSDRAFT_4047, THAPS_10938, THAPSDRAFT_6591, THAPSDRAFT_2066, THAPSDRAFT_8614, THAPSDRAFT_bd1879, THAPSDRAFT_21414, THAPSDRAFT_21589, THAPSDRAFT_24017, THAPSDRAFT_269452, THAPSDRAFT_869, THAPSDRAFT_5370, THAPSDRAFT_3640, THAPSDRAFT_263945, THAPSDRAFT_16777, THAPSDRAFT_264297, THAPSDRAFT_6090, THAPSDRAFT_34746, THAPSDRAFT_262807, THAPSDRAFT_bd168, THAPSDRAFT_18091, THAPSDRAFT_8472, THAPSDRAFT_25263, THAPS_7120, THAPSDRAFT_5574, THAPSDRAFT_2537, THAPSDRAFT_2521, THAPSDRAFT_24883, THAPSDRAFT_269487, THAPSDRAFT_31566, THAPSDRAFT_9695, THAPSDRAFT_36310, THAPSDRAFT_41637, THAPSDRAFT_3244, THAPSDRAFT_11709, THAPSDRAFT_33973, THAPSDRAFT_7642, THAPSDRAFT_263489, THAPSDRAFT_1672